One subsystem of filtered-Reactions.tbl (DriesClose/Validation-PaRMMoSaHN), a genome-scale metabolic model of an organism or community that the file does not name: 3 reactions and 1 gene.

- S-Adenosyl-L-methionine + Caffeoyl-CoA ⇌ H+ + S-Adenosyl-homocysteine + Feruloyl-CoA in the cytosol. S-Adenosyl-L-methionine:caffeoyl-CoA 3-O-methyltransferase (EC 2.1.1.104), encoded by MAHDIM_09730.
- S-Adenosyl-L-methionine + 5-Hydroxyferuloyl-CoA ⇌ 2 H+ + S-Adenosyl-homocysteine + Sinapoyl-CoA in the cytosol. S-adenosyl-L-methionine:caffeoyl-CoA 3-O-methyltransferase (EC 2.1.1.104), encoded by MAHDIM_09730.
- ATP + CoA + Ferulate → PPi + H+ + AMP + Feruloyl-CoA in the cytosol. Ferulate:CoA ligase (AMP-forming) (EC 6.2.1.34), no gene assigned.

Subsystem: coumarins biosynthesis (engineered)